One subsystem of SRR9219929.asm1 (Gibbons-Lab/2021_microbiome_course_data), a genome-scale metabolic model of an organism or community that the file does not name: 3 reactions and 2 genes.
The model file names no subsystems; reactions are grouped by the subsystem or pathway that their identifiers have in BiGG, VMH, KEGG or MetaCyc, so a group may be only a fragment of its pathway.

1. Myo Inositol 1 phosphate synthase, EC 5.5.1.4
   D-Glucose 6-phosphate -> 1D-myo-Inositol 1-phosphate  (cytosol)
   Genes: k141_271_56

2. 1D-myo-inositol-3-phosphate lyase (isomerizing), EC 5.5.1.4
   D-Glucose 6-phosphate <-> 1D-myo-Inositol 3-phosphate  (cytosol)

3. 1D-myo-Inositol 3-phosphate phosphohydrolase, EC 3.1.3.25
   H2O + 1D-myo-Inositol 3-phosphate -> Myo-Inositol + Phosphate  (cytosol)
   Genes: k141_47_41

Genes: k141_271_56, k141_47_41

Subsystem: Inositol phosphate metabolism